Lactobacillus reuteri strain 103o (Tjmoutinho/Lactobacillus): Reactions with no subsystem (part 1 of 2)
Organism: Limosilactobacillus reuteri
277 reactions and 201 genes.

- 24 UDP-glucose + Palmitoyllipoteichoic acid (n=24), linked, unsubstituted ⇌ 24 UDP + Palmitoyllipoteichoic acid (n=24), linked, glucose substituted in the cytosol. palmitoyl-lipoteichoic acid synthesis (n=24), linked, glucose substituted (EC 2.4.1.52), encoded by 1598_._346_._peg_._54.
- CoA + Myristoyl-ACP ⇌ Myristoyl-CoA + ACP in the cytosol. [Acyl-carrier-protein] acetyltransferase, encoded by 1598_._346_._peg_._842.
- CoA + H+ + Octodecanoyl-ACP ⇌ strcoa + ACP in the cytosol. stearyl-ACP:[acyl-carrier-protein] transferase (EC 2.3.1.3), encoded by 1598_._346_._peg_._842.
- CoA + 2 H+ + 13-methyl-tetra-decanoyl-ACP ⇌ fa3coa + ACP in the cytosol. 13-methyl-tetra-decanoyl-ACP:[acyl-carrier-protein] transferase (EC 2.3.1.0), encoded by 1598_._346_._peg_._842.
- 2-Methylbutyryl-CoA + ACP ⇌ CoA + H+ + 2-methylbutyryl-ACP in the cytosol. 2-methylbutanoyl-CoA:[acyl-carrier-protein] transferase (EC 2.3.1.0), encoded by 1598_._346_._peg_._842.
- Malonyl-acyl-carrierprotein- + 2-methylbutyryl-ACP → CO2 + ACP + 4-methyl-3-oxo-hexanoyl-ACP in the cytosol. 4-methyl-3-oxo-hexanoyl-ACP:malonyl-[acyl-carrier-protein] C-acyltransferase (decarboxylating) (EC 2.3.1.0), encoded by (1598_._346_._peg_._844 or 1598_._346_._peg_._845) and 1598_._346_._peg_._840.
- Isobutyryl-CoA + ACP ⇌ CoA + H+ + isobutyryl-ACP in the cytosol. 2-methylpropionyl-CoA:[acyl-carrier-protein] transferase (EC 2.3.1.0), encoded by 1598_._346_._peg_._842.
- Malonyl-acyl-carrierprotein- + isobutyryl-ACP → CO2 + ACP + 4-methyl-3-oxo-pentanoyl-ACP in the cytosol. 2-methylpropionyl-ACP:malonyl-[acyl-carrier-protein] C-acyltransferase (decarboxylating) (EC 2.3.1.0), encoded by (1598_._346_._peg_._844 or 1598_._346_._peg_._845) and 1598_._346_._peg_._840.
- CoA + 2 H+ + 14-methyl-hexa-decanoyl-ACP ⇌ fa12coa + ACP in the cytosol. 14-methyl-hexa-decanoyl-ACP:[acyl-carrier-protein] transferase (EC 2.3.1.0), encoded by 1598_._346_._peg_._842.
- fa12coa + 1-anteisoheptadecanoyl-sn-glycerol 3-phosphate → CoA + H+ + 1,2-dianteisoheptadecanoyl-sn-glycerol 3-phosphate in the cytosol. anteisoheptadecanoyl-1-acylglycerol-3-phosphate O-acyltransferase (EC 2.3.1.51), no gene assigned.
- ATP + 1,2-Dianteisoheptadecanoyl-sn-glycerol ⇌ ADP + 1,2-dianteisoheptadecanoyl-sn-glycerol 3-phosphate in the cytosol. anteisoheptadecanoyl-Diacylglycerol kinase (EC 2.7.1.107), encoded by 1598_._346_._peg_._735.
- CTP + 1,2-dianteisoheptadecanoyl-sn-glycerol 3-phosphate ⇌ PPi + H+ + CDP-1,2-dianteisoheptadecanoylglycerol in the cytosol. anteisoheptadecanoyl-phosphatidate cytidylyltransferase (EC 2.7.7.41), encoded by 1598_._346_._peg_._1474.
- Glycerol-3-phosphate + CDP-1,2-dianteisoheptadecanoylglycerol ⇌ CMP + Dianteisoheptadecanoylphosphatidylglycerophosphate in the cytosol. anteisoheptadecanoyl-CDPdiacylglycerol:sn-glycerol-3-phosphate 3-phosphatidyltransferase (EC 2.7.8.5), encoded by 1598_._346_._peg_._907.
- H2O + Dianteisoheptadecanoylphosphatidylglycerophosphate → Phosphate + H+ + Dianteisoheptadecanoylphosphatidylglycerol in the cytosol. anteisoheptadecanoyl-Phosphatidylglycerophosphate phosphohydrolase (EC 3.1.3.27), no gene assigned.
- 2 Dianteisoheptadecanoylphosphatidylglycerol → Glycerol + Anteisoheptadecanoylcardiolipin (B. subtilis) in the cytosol. anteisoheptadecanoyl-cardiolipin synthase, no gene assigned.
- H2O + Glycerophosphoglycerol ⇌ H+ + Glycerol-3-phosphate + Glycerol in the cytosol. Glycerophosphodiester phosphodiesterase (Glycerophosphoglycerol) (EC 3.1.4.46), encoded by 1598_._346_._peg_._1767.
- Glycerol-3-phosphate + CDP-1,2-diisopentadecanoylglycerol ⇌ CMP + Diisopentadecanoylphosphatidylglycerophosphate in the cytosol. isopentadecanoyl-CDPdiacylglycerol:sn-glycerol-3-phosphate 3-phosphatidyltransferase (EC 2.7.8.5), encoded by 1598_._346_._peg_._907.
- Glycerol-3-phosphate + CDP-1,2-dianteisopentadecanoylglycerol ⇌ CMP + Dianteisopentadecanoylphosphatidylglycerophosphate in the cytosol. anteisopentadecanoyl-CDPdiacylglycerol:sn-glycerol-3-phosphate 3-phosphatidyltransferase (EC 2.7.8.5), encoded by 1598_._346_._peg_._907.
- Glycerol-3-phosphate + CDP-1,2-dihexadecanoylglycerol ⇌ CMP + Phosphatidylglycerophosphate dihexadecanoyl in the cytosol. Phosphatidylglycerol synthase (n-C16:0) (EC 2.7.8.5), encoded by 1598_._346_._peg_._907.
- Glycerol-3-phosphate + CDP-1,2-dioctadec-11-enoylglycerol ⇌ CMP + Phosphatidylglycerophosphate dioctadec-11-enoyl in the cytosol. Phosphatidylglycerol synthase (n-C18:1) (EC 2.7.8.5), encoded by 1598_._346_._peg_._907.
- Glycerol-3-phosphate + CDP-1,2-diisohexadecanoylglycerol ⇌ CMP + Diisohexadecanoylphosphatidylglycerophosphate in the cytosol. isohexadecanoyl-CDPdiacylglycerol:sn-glycerol-3-phosphate 3-phosphatidyltransferase (EC 2.7.8.5), encoded by 1598_._346_._peg_._907.
- Glycerol-3-phosphate + CDP-1,2-dioctadecanoylglycerol ⇌ CMP + Phosphatidylglycerophosphate dioctadecanoyl in the cytosol. Phosphatidylglycerol synthase (n-C18:0) (EC 2.7.8.5), encoded by 1598_._346_._peg_._907.
- Glycerol-3-phosphate + CDP-1,2-ditetradec-7-enoylglycerol ⇌ CMP + Phosphatidylglycerophosphate ditetradec-7-enoyl in the cytosol. Phosphatidylglycerol synthase (n-C14:1) (EC 2.7.8.5), encoded by 1598_._346_._peg_._907.
- Glycerol-3-phosphate + CDP-1,2-ditetradecanoylglycerol ⇌ CMP + Phosphatidylglycerophosphate ditetradecanoyl in the cytosol. Phosphatidylglycerol synthase (n-C14:0) (EC 2.7.8.5), encoded by 1598_._346_._peg_._907.
- Glycerol-3-phosphate + CDP-1,2-diisoheptadecanoylglycerol ⇌ CMP + Diisoheptadecanoylphosphatidylglycerophosphate in the cytosol. isoheptadecanoyl-CDPdiacylglycerol:sn-glycerol-3-phosphate 3-phosphatidyltransferase (EC 2.7.8.5), encoded by 1598_._346_._peg_._907.
- H2O + Diisoheptadecanoylphosphatidylglycerophosphate → Phosphate + H+ + Diisoheptadecanoylphosphatidylglycerol in the cytosol. isoheptadecanoyl-Phosphatidylglycerophosphate phosphohydrolase (EC 3.1.3.27), no gene assigned.
- 2 Diisoheptadecanoylphosphatidylglycerol → Glycerol + Isoheptadecanoylcardiolipin (B. subtilis) in the cytosol. isoheptadecanoyl-cardiolipin synthase, no gene assigned.
- 41.2914 ATP + 0.00793966 NAD + 0.00793966 NADP + 0.00793966 CoA + 0.00793966 FAD + 0.00793966 Pyridoxal phosphate + 0.00793966 S-Adenosyl-L-methionine + 0.261005 L-Glutamate + 0.00793966 Heme + 0.00793966 Mn2+ + 0.409331 Glycine + 0.00793966 Zn2+ + 0.267561 L-Alanine + 0.0424026 GTP + 0.323695 L-Lysine + 0.148326 L-Aspartate + 0.00793966 GSH + 0.00793966 Sulfate + 0.193398 L-Arginine + 0.0261242 CTP + 0.261005 L-Glutamine + 0.216753 L-Serine + 0.00793966 TPP + 0.00793966 Cu2+ + 0.113498 L-Methionine + 0.0282247 UTP + 0.00793966 Ca2+ + 0.0544956 L-Tryptophan + 0.176189 L-Phenylalanine + 41.257 H+ + 0.11104 L-Tyrosine + 0.056954 L-Cysteine + 0.00793966 Tetrahydrofolate + 0.00793966 Cl- + 0.34746 L-Leucine + 0.0165667 dATP + 0.00793966 Putrescine + 0.0819482 L-Histidine + 0.161028 L-Proline + 0.148326 L-Asparagine + 0.00793966 Co2+ + 0.307716 L-Valine + 0.186842 L-Threonine + 0.00793966 Calomide + 0.00793966 10-Formyltetrahydrofolate + 0.00793966 K+ + 0.00793966 Riboflavin + 0.0103099 dGTP + 0.00793966 Mg + 0.00793966 Spermidine + 0.270429 L-Isoleucine + 0.00793966 5-Methyltetrahydrofolate + 0.0103099 dCTP + 0.0165667 TTP + 0.00793966 Siroheme + 0.00180606 Bactoprenyl diphosphate + 0.00793966 Fe2+ + 0.00793966 fe3 + 0.00180606 tcam + 0.00793966 ACP + 0.00793966 2-Demethylmenaquinone 8 + 0.00793966 Menaquinone 8 + 0.00858713 phosphatidylethanolamine dioctadecanoyl + 0.00858713 Phosphatidylglycerol dioctadecanoyl + 0.00793966 Ubiquinone-8 + 0.00180606 Peptidoglycan polymer (n subunits) + 0.00180606 glycerol teichoic acid (n=45), linked, unsubstituted + 0.00180606 glycerol teichoic acid (n=45), linked, D-ala substituted + 0.00180606 glycerol teichoic acid (n=45), linked, glucose substituted + 0.00858713 Diisoheptadecanoylphosphatidylethanolamine + 0.00858713 Dianteisoheptadecanoylphosphatidylethanolamine + 0.00858713 Diisoheptadecanoylphosphatidylglycerol + 0.00858713 Dianteisoheptadecanoylphosphatidylglycerol + 0.00180606 Stearoyllipoteichoic acid (n=24), linked, unsubstituted + 0.00180606 Isoheptadecanoyllipoteichoic acid (n=24), linked, unsubstituted + 0.00180606 Anteisoheptadecanoyllipoteichoic acid (n=24), linked, unsubstituted + 0.00180606 Stearoyllipoteichoic acid (n=24), linked, glucose substituted + 0.00180606 Isoheptadecanoyllipoteichoic acid (n=24), linked, glucose substituted + 0.00180606 Anteisoheptadecanoyllipoteichoic acid (n=24), linked, glucose substituted + 0.00180606 Stearoyllipoteichoic acid (n=24), linked, N-acetyl-D-glucosamine + 0.00180606 Isoheptadecanoyllipoteichoic acid (n=24), linked, N-acetyl-D-glucosamine + 0.00180606 Anteisoheptadecanoyllipoteichoic acid (n=24), linked, N-acetyl-D-glucosamine + 0.00180606 Stearoyllipoteichoic acid (n=24), linked, D-alanine substituted + 0.00180606 Isoheptadecanoyllipoteichoic acid (n=24), linked, D-alanine substituted + 0.00180606 Anteisoheptadecanoyllipoteichoic acid (n=24), linked, D-alanine substituted + 0.00858713 Stearoylcardiolipin (B. subtilis) + 0.00858713 Isoheptadecanoylcardiolipin (B. subtilis) + 0.00858713 Anteisoheptadecanoylcardiolipin (B. subtilis) + Protein biosynthesis + DNA replication + RNA transcription → 45.354 H2O + 41.257 ADP + 41.2491 Phosphate + 0.184899 PPi + 0.00793966 Dimethylbenzimidazole + 0.00793966 Cobinamide + Biomass + 0.00793966 apo-ACP + 0.00722423 Peptidoglycan polymer (n-1 subunits) in the cytosol. GramPositiveBiomass auto biomass, no gene assigned.
- Undecaprenyl-diphospho-N-acetylmuramoyl--N-acetylglucosamine-L-ala-D-glu-meso-2-6-diaminopimeloyl-D-ala-D-ala + Peptidoglycan polymer (n-1 subunits) ⇌ Bactoprenyl diphosphate + Peptidoglycan polymer (n subunits) in the cytosol. Peptidoglycan subunit synthesis, encoded by 1598_._346_._peg_._2154 or 1598_._346_._peg_._330.
- Prenol-45n teichoic acid + Peptidoglycan polymer (n-1 subunits) → H+ + Undecaprenylphosphate + glycerol teichoic acid (n=45), linked, unsubstituted in the cytosol. Teichoic acid (unsubstituted) export (EC 3.6.3.40), no gene assigned.
- Prenol-45n teichoic acid-glucose substituted + Peptidoglycan polymer (n-1 subunits) → H+ + Undecaprenylphosphate + glycerol teichoic acid (n=45), linked, glucose substituted in the cytosol. Teichoic acid (glucose substituted) export (EC 3.6.3.40), no gene assigned.
- Prenol-45n teichoic acid-alanine substituted + Peptidoglycan polymer (n-1 subunits) → H+ + Undecaprenylphosphate + glycerol teichoic acid (n=45), linked, D-ala substituted in the cytosol. Teichoic acid (D-alanine substituted) export (EC 3.6.3.40), no gene assigned.
- Glycerol-3-phosphate + CDP-1,2-diisotetradecanoylglycerol ⇌ CMP + Diisotetradecanoylphosphatidylglycerophosphate in the cytosol. isotetradecanoyl-CDPdiacylglycerol:sn-glycerol-3-phosphate 3-phosphatidyltransferase (EC 2.7.8.5), encoded by 1598_._346_._peg_._907.
- Glycerol-3-phosphate + CDP-1,2-didodecanoylglycerol ⇌ CMP + Phosphatidylglycerophosphate didodecanoyl in the cytosol. Phosphatidylglycerol synthase (n-C12:0) (EC 2.7.8.5), encoded by 1598_._346_._peg_._907.
- Glycerol-3-phosphate + CDP-1,2-dihexadec-9-enoylglycerol ⇌ CMP + Phosphatidylglycerophosphate dihexadec-9-enoyl in the cytosol. Phosphatidylglycerol synthase (n-C16:1) (EC 2.7.8.5), encoded by 1598_._346_._peg_._907.
- Glycerol-3-phosphate + fa11coa → CoA + 1-isoheptadecanoyl-sn-glycerol 3-phosphate in the cytosol. isoheptadecanoyl-glycerol-3-phosphate O-acyltransferase (EC 2.3.1.15), no gene assigned.
- fa11coa + 1-isoheptadecanoyl-sn-glycerol 3-phosphate → CoA + H+ + 1,2-diisoheptadecanoyl-sn-glycerol 3-phosphate in the cytosol. isoheptadecanoyl-1-acylglycerol-3-phosphate O-acyltransferase (EC 2.3.1.51), no gene assigned.
- ATP + 1,2-Diisoheptadecanoyl-sn-glycerol ⇌ ADP + 1,2-diisoheptadecanoyl-sn-glycerol 3-phosphate in the cytosol. isoheptadecanoyl-Diacylglycerol kinase (EC 2.7.1.107), encoded by 1598_._346_._peg_._735.
- CTP + 1,2-diisoheptadecanoyl-sn-glycerol 3-phosphate ⇌ PPi + H+ + CDP-1,2-diisoheptadecanoylglycerol in the cytosol. isoheptadecanoyl-phosphatidate cytidylyltransferase (EC 2.7.7.41), encoded by 1598_._346_._peg_._1474.
- L-Serine + CDP-1,2-diisoheptadecanoylglycerol → CMP + 2 H+ + Diisoheptadecanoylphosphatidylserine in the cytosol. isoheptadecanoyl-CDPdiacylglycerol-serine O-phosphatidyltransferase (EC 2.7.8.8), no gene assigned.
- 2 H+ + Diisoheptadecanoylphosphatidylserine → CO2 + Diisoheptadecanoylphosphatidylethanolamine in the cytosol. isoheptadecanoyl-phosphatidylserine decarboxylase (EC 4.1.1.65), no gene assigned.
- Glycerol-3-phosphate + fa12coa → CoA + 1-anteisoheptadecanoyl-sn-glycerol 3-phosphate in the cytosol. anteisoheptadecanoyl-glycerol-3-phosphate O-acyltransferase (EC 2.3.1.15), no gene assigned.
- 2 H+ + Glycerol-3-phosphate + ocdca → H2O + 2-octadecanoyl-sn-glycerol 3-phosphate in the cytosol. Lysophospholipase L2 (2-acylglycerophosphotidate, n-C18:0) (EC 3.1.1.5), no gene assigned.
- H+ + ocdca + 2-octadecanoyl-sn-glycerol 3-phosphate → H2O + 1,2-dioctadecanoyl-sn-glycerol 3-phosphate in the cytosol. Phospholipase A1 (phosphatidate, n-C18:0) (periplasm) (EC 3.1.1.32), no gene assigned.
- CTP + 1,2-dioctadecanoyl-sn-glycerol 3-phosphate ⇌ PPi + H+ + CDP-1,2-dioctadecanoylglycerol in the cytosol. CDP-diacylglycerol synthetase (n-C18:0) (EC 2.7.7.41), encoded by 1598_._346_._peg_._1474.
- ATP + 1,2-Diacyl-sn-glycerol dioctadecanoyl ⇌ ADP + 1,2-dioctadecanoyl-sn-glycerol 3-phosphate in the cytosol. diacylglycerol kinase (n-C18:0) (EC 2.7.1.107), encoded by 1598_._346_._peg_._735.
- L-Serine + CDP-1,2-dianteisoheptadecanoylglycerol → CMP + 2 H+ + Dianteisoheptadecanoylphosphatidylserine in the cytosol. anteisoheptadecanoyl-CDPdiacylglycerol-serine O-phosphatidyltransferase (EC 2.7.8.8), no gene assigned.
- 2 H+ + Dianteisoheptadecanoylphosphatidylserine → CO2 + Dianteisoheptadecanoylphosphatidylethanolamine in the cytosol. anteisoheptadecanoyl-phosphatidylserine decarboxylase (EC 4.1.1.65), no gene assigned.
- CoA + 2 H+ + 12-methyl-tetra-decanoyl-ACP ⇌ fa4coa + ACP in the cytosol. 12-methyl-tetra-decanoyl-ACP:[acyl-carrier-protein] transferase (EC 2.3.1.0), encoded by 1598_._346_._peg_._842.
- CoA + 2 H+ + 12-methyl-tridecanoyl-ACP ⇌ fa1coa + ACP in the cytosol. 12-methyl-tridecanoyl-ACP:[acyl-carrier-protein] transferase (EC 2.3.1.0), encoded by 1598_._346_._peg_._842.
- CoA + 2 H+ + 15-methyl-hexa-decanoyl-ACP ⇌ fa11coa + ACP in the cytosol. 15-methyl-hexa-decanoyl-ACP:[acyl-carrier-protein] transferase (EC 2.3.1.0), encoded by 1598_._346_._peg_._842.
- CoA + 2 H+ + 14-methyl-pentadecanoyl-ACP ⇌ fa6coa + ACP in the cytosol. 14-methyl-pentadecanoyl-ACP:[acyl-carrier-protein] transferase (EC 2.3.1.0), encoded by 1598_._346_._peg_._842.
- Isovaleryl-CoA + ACP ⇌ CoA + H+ + isovaleryl-ACP in the cytosol. 3-methylbutanoyl-CoA:[acyl-carrier-protein] transferase (EC 2.3.1.0), encoded by 1598_._346_._peg_._842.
- Malonyl-acyl-carrierprotein- + isovaleryl-ACP → CO2 + ACP + 5-methyl-3-oxo-hexanoyl-ACP in the cytosol. 3-methylbutanoyl-ACP:malonyl-[acyl-carrier-protein] C-acyltransferase (decarboxylating) (EC 2.3.1.0), encoded by (1598_._346_._peg_._844 or 1598_._346_._peg_._845) and 1598_._346_._peg_._840.
- NADPH + H+ + 5-methyl-3-oxo-hexanoyl-ACP → NADP + 5-methyl-3-hydroxy-hexanoyl-ACP in the cytosol. 5-methyl-3-oxo-hexanoyl-ACP:NADP+ oxidoreductase (EC 1.1.1.0), no gene assigned.
- 5-methyl-3-hydroxy-hexanoyl-ACP → H2O + 5-methyl-trans-hex-2-enoyl-ACP in the cytosol. 5-methyl-3-hydroxy-hexanoyl-ACP hydro-lyase (EC 4.2.1.0), no gene assigned.
- NADH + H+ + 5-methyl-trans-hex-2-enoyl-ACP → NAD + 5-methyl-hexanoyl-ACP in the cytosol. 5-methyl-trans-hex-2-enoyl-ACP:NAD+ oxidoreductase (A-specific) (EC 1.3.1.0), encoded by 1598_._346_._peg_._832 or 1598_._346_._peg_._833.
- Malonyl-acyl-carrierprotein- + 5-methyl-hexanoyl-ACP → CO2 + ACP + 7-methyl-3-oxo-octanoyl-ACP in the cytosol. 5-methyl-hexanoyl-ACP:malonyl-[acyl-carrier-protein] C-acyltransferase (decarboxylating) (EC 2.3.1.0), encoded by (1598_._346_._peg_._844 or 1598_._346_._peg_._845) and 1598_._346_._peg_._840.
- NADPH + H+ + 7-methyl-3-oxo-octanoyl-ACP → NADP + 7-methyl-3-hydroxy-octanoyl-ACP in the cytosol. 7-methyl-3-oxo-octanoyl-ACP:NADP+ oxidoreductase (EC 1.1.1.0), no gene assigned.
- 7-methyl-3-hydroxy-octanoyl-ACP → H2O + 7-methyl-trans-oct-2-enoyl-ACP in the cytosol. 7-methyl-3-hydroxy-octanoyl-ACP hydro-lyase (EC 4.2.1.0), no gene assigned.
- NADH + H+ + 7-methyl-trans-oct-2-enoyl-ACP → NAD + 7-methyl-octanoyl-ACP in the cytosol. 7-methyl-trans-oct-2-enoyl-ACP:NAD+ oxidoreductase (A-specific) (EC 1.3.1.0), encoded by 1598_._346_._peg_._832 or 1598_._346_._peg_._833.
- Malonyl-acyl-carrierprotein- + 7-methyl-octanoyl-ACP → CO2 + ACP + 9-methyl-3-oxo-decanoyl-ACP in the cytosol. 7-methyl-octanoyl-ACP:malonyl-[acyl-carrier-protein] C-acyltransferase (decarboxylating) (EC 2.3.1.0), encoded by (1598_._346_._peg_._844 or 1598_._346_._peg_._845) and 1598_._346_._peg_._840.
- NADPH + H+ + 9-methyl-3-oxo-decanoyl-ACP → NADP + 9-methyl-3-hydroxy-decanoyl-ACP in the cytosol. 9-methyl-3-oxo-decanoyl-ACP:NADP+ oxidoreductase (EC 1.1.1.0), no gene assigned.
- 9-methyl-3-hydroxy-decanoyl-ACP → H2O + 9-methyl-trans-dec-2-enoyl-ACP in the cytosol. 9-methyl-3-hydroxy-decanoyl-ACP hydro-lyase (EC 4.2.1.0), no gene assigned.
- NADH + H+ + 9-methyl-trans-dec-2-enoyl-ACP → NAD + 9-methyl-decanoyl-ACP in the cytosol. 9-methyl-trans-dec-2-enoyl-ACP:NAD+ oxidoreductase (A-specific) (EC 1.3.1.0), encoded by 1598_._346_._peg_._832 or 1598_._346_._peg_._833.
- Malonyl-acyl-carrierprotein- + 9-methyl-decanoyl-ACP → CO2 + ACP + 11-methyl-3-oxo-dodecanoyl-ACP in the cytosol. 9-methyl-decanoyl-ACP:malonyl-[acyl-carrier-protein] C-acyltransferase (decarboxylating) (EC 2.3.1.0), encoded by (1598_._346_._peg_._844 or 1598_._346_._peg_._845) and 1598_._346_._peg_._840.
- NADPH + H+ + 11-methyl-3-oxo-dodecanoyl-ACP → NADP + 11-methyl-3-hydroxy-dodecanoyl-ACP in the cytosol. 11-methyl-3-oxo-dodecanoyl-ACP:NADP+ oxidoreductase (EC 1.1.1.0), no gene assigned.
- 11-methyl-3-hydroxy-dodecanoyl-ACP → H2O + 11-methyl-trans-dodec-2-enoyl-ACP in the cytosol. 11-methyl-3-hydroxy-dodecanoyl-ACP hydro-lyase (EC 4.2.1.0), no gene assigned.
- NADH + H+ + 11-methyl-trans-dodec-2-enoyl-ACP → NAD + 11-methyl-dodecanoyl-ACP in the cytosol. 11-methyl-trans-dodec-2-enoyl-ACP:NAD+ oxidoreductase (A-specific) (EC 1.3.1.0), encoded by 1598_._346_._peg_._832 or 1598_._346_._peg_._833.
- Malonyl-acyl-carrierprotein- + 11-methyl-dodecanoyl-ACP → CO2 + ACP + 13-methyl-3-oxo-tetra-decanoyl-ACP in the cytosol. 11-methyl-dodecanoyl-ACP:malonyl-[acyl-carrier-protein] C-acyltransferase (decarboxylating) (EC 2.3.1.0), encoded by (1598_._346_._peg_._844 or 1598_._346_._peg_._845) and 1598_._346_._peg_._840.
- NADPH + H+ + 13-methyl-3-oxo-tetra-decanoyl-ACP → NADP + 13-methyl-3-hydroxy-tetra-decanoyl-ACP in the cytosol. 13-methyl-3-oxo-tetra-decanoyl-ACP:NADP+ oxidoreductase (EC 1.1.1.0), no gene assigned.
- 13-methyl-3-hydroxy-tetra-decanoyl-ACP → H2O + 13-methyl-trans-tetra-dec-2-enoyl-ACP in the cytosol. 13-methyl-3-hydroxy-tetra-decanoyl-ACP hydro-lyase (EC 4.2.1.0), no gene assigned.
- NADH + H+ + 13-methyl-trans-tetra-dec-2-enoyl-ACP → NAD + 13-methyl-tetra-decanoyl-ACP in the cytosol. 13-methyl-trans-tetra-dec-2-enoyl-ACP:NAD+ oxidoreductase (A-specific) (EC 1.3.1.0), encoded by 1598_._346_._peg_._832 or 1598_._346_._peg_._833.
- Malonyl-acyl-carrierprotein- + 13-methyl-tetra-decanoyl-ACP → CO2 + ACP + 15-methyl-3-oxo-hexa-decanoyl-ACP in the cytosol. 13-methyl-tetra-decanoyl-ACP:malonyl-[acyl-carrier-protein] C-acyltransferase (decarboxylating) (EC 2.3.1.0), encoded by (1598_._346_._peg_._844 or 1598_._346_._peg_._845) and 1598_._346_._peg_._840.
- NADPH + H+ + 15-methyl-3-oxo-hexa-decanoyl-ACP → NADP + 15-methyl-3-hydroxy-hexa-decanoyl-ACP in the cytosol. 15-methyl-3-oxo-hexa-decanoyl-ACP:NADP+ oxidoreductase (EC 1.1.1.0), no gene assigned.
- 15-methyl-3-hydroxy-hexa-decanoyl-ACP → H2O + 15-methyl-trans-hexa-dec-2-enoyl-ACP in the cytosol. 15-methyl-3-hydroxy-hexa-decanoyl-ACP hydro-lyase (EC 4.2.1.0), no gene assigned.
- NADH + H+ + 15-methyl-trans-hexa-dec-2-enoyl-ACP → NAD + 15-methyl-hexa-decanoyl-ACP in the cytosol. 15-methyl-trans-hexa-dec-2-enoyl-ACP:NAD+ oxidoreductase (A-specific) (EC 1.3.1.0), encoded by 1598_._346_._peg_._832 or 1598_._346_._peg_._833.
- NADPH + H+ + 4-methyl-3-oxo-hexanoyl-ACP → NADP + 4-methyl-3-hydroxy-hexanoyl-ACP in the cytosol. 4-methyl-3-oxo-hexanoyl-ACP:NADP+ oxidoreductase (EC 1.1.1.0), no gene assigned.
- 4-methyl-3-hydroxy-hexanoyl-ACP → H2O + 4-methyl-trans-hex-2-enoyl-ACP in the cytosol. 4-methyl-3-hydroxy-hexanoyl-ACP hydro-lyase (EC 4.2.1.0), no gene assigned.
- NADH + H+ + 4-methyl-trans-hex-2-enoyl-ACP → NAD + 4-methyl-hexanoyl-ACP in the cytosol. 4-methyl-trans-hex-2-enoyl-ACP:NAD+ oxidoreductase (A-specific) (EC 1.3.1.0), encoded by 1598_._346_._peg_._832 or 1598_._346_._peg_._833.
- Malonyl-acyl-carrierprotein- + 4-methyl-hexanoyl-ACP → CO2 + ACP + 6-methyl-3-oxo-octanoyl-ACP in the cytosol. 4-methyl-hexanoyl-ACP:malonyl-[acyl-carrier-protein] C-acyltransferase (decarboxylating) (EC 2.3.1.0), encoded by (1598_._346_._peg_._844 or 1598_._346_._peg_._845) and 1598_._346_._peg_._840.
- NADPH + H+ + 6-methyl-3-oxo-octanoyl-ACP → NADP + 6-methyl-3-hydroxy-octanoyl-ACP in the cytosol. 6-methyl-3-oxo-octanoyl-ACP:NADP+ oxidoreductase (EC 1.1.1.0), no gene assigned.
- 6-methyl-3-hydroxy-octanoyl-ACP → H2O + 6-methyl-trans-oct-2-enoyl-ACP in the cytosol. 6-methyl-3-hydroxy-octanoyl-ACP hydro-lyase (EC 4.2.1.0), no gene assigned.
- NADH + H+ + 6-methyl-trans-oct-2-enoyl-ACP → NAD + 6-methyl-octanoyl-ACP in the cytosol. 6-methyl-trans-oct-2-enoyl-ACP:NAD+ oxidoreductase (A-specific) (EC 1.3.1.0), encoded by 1598_._346_._peg_._832 or 1598_._346_._peg_._833.
- Malonyl-acyl-carrierprotein- + 6-methyl-octanoyl-ACP → CO2 + ACP + 8-methyl-3-oxo-decanoyl-ACP in the cytosol. 6-methyl-octanoyl-ACP:malonyl-[acyl-carrier-protein] C-acyltransferase (decarboxylating) (EC 2.3.1.0), encoded by (1598_._346_._peg_._844 or 1598_._346_._peg_._845) and 1598_._346_._peg_._840.
- NADPH + H+ + 8-methyl-3-oxo-decanoyl-ACP → NADP + 8-methyl-3-hydroxy-decanoyl-ACP in the cytosol. 8-methyl-3-oxo-decanoyl-ACP:NADP+ oxidoreductase (EC 1.1.1.0), no gene assigned.
- 8-methyl-3-hydroxy-decanoyl-ACP → H2O + 8-methyl-trans-dec-2-enoyl-ACP in the cytosol. 8-methyl-3-hydroxy-decanoyl-ACP hydro-lyase (EC 4.2.1.0), no gene assigned.
- NADH + H+ + 8-methyl-trans-dec-2-enoyl-ACP → NAD + 8-methyl-decanoyl-ACP in the cytosol. 8-methyl-trans-dec-2-enoyl-ACP:NAD+ oxidoreductase (A-specific) (EC 1.3.1.0), encoded by 1598_._346_._peg_._832 or 1598_._346_._peg_._833.
- Malonyl-acyl-carrierprotein- + 8-methyl-decanoyl-ACP → CO2 + ACP + 10-methyl-3-oxo-dodecanoyl-ACP in the cytosol. 8-methyl-decanoyl-ACP:malonyl-[acyl-carrier-protein] C-acyltransferase (decarboxylating) (EC 2.3.1.0), encoded by (1598_._346_._peg_._844 or 1598_._346_._peg_._845) and 1598_._346_._peg_._840.
- NADPH + H+ + 10-methyl-3-oxo-dodecanoyl-ACP → NADP + 10-methyl-3-hydroxy-dodecanoyl-ACP in the cytosol. 10-methyl-3-oxo-dodecanoyl-ACP:NADP+ oxidoreductase (EC 1.1.1.0), no gene assigned.
- 10-methyl-3-hydroxy-dodecanoyl-ACP → H2O + 10-methyl-trans-dodec-2-enoyl-ACP in the cytosol. 10-methyl-3-hydroxy-dodecanoyl-ACP hydro-lyase (EC 4.2.1.0), no gene assigned.
- NADH + H+ + 10-methyl-trans-dodec-2-enoyl-ACP → NAD + 10-methyl-dodecanoyl-ACP in the cytosol. 10-methyl-trans-dodec-2-enoyl-ACP:NAD+ oxidoreductase (A-specific) (EC 1.3.1.0), encoded by 1598_._346_._peg_._832 or 1598_._346_._peg_._833.
- Malonyl-acyl-carrierprotein- + 10-methyl-dodecanoyl-ACP → CO2 + ACP + 12-methyl-3-oxo-tetra-decanoyl-ACP in the cytosol. 10-methyl-dodecanoyl-ACP:malonyl-[acyl-carrier-protein] C-acyltransferase (decarboxylating) (EC 2.3.1.0), encoded by (1598_._346_._peg_._844 or 1598_._346_._peg_._845) and 1598_._346_._peg_._840.
- NADPH + H+ + 12-methyl-3-oxo-tetra-decanoyl-ACP → NADP + 12-methyl-3-hydroxy-tetra-decanoyl-ACP in the cytosol. 12-methyl-3-oxo-tetra-decanoyl-ACP:NADP+ oxidoreductase (EC 1.1.1.0), no gene assigned.
- 12-methyl-3-hydroxy-tetra-decanoyl-ACP → H2O + 12-methyl-trans-tetra-dec-2-enoyl-ACP in the cytosol. 12-methyl-3-hydroxy-tetra-decanoyl-ACP hydro-lyase (EC 4.2.1.0), no gene assigned.
- NADH + H+ + 12-methyl-trans-tetra-dec-2-enoyl-ACP → NAD + 12-methyl-tetra-decanoyl-ACP in the cytosol. 12-methyl-trans-tetra-dec-2-enoyl-ACP:NAD+ oxidoreductase (A-specific) (EC 1.3.1.0), encoded by 1598_._346_._peg_._832 or 1598_._346_._peg_._833.
- Malonyl-acyl-carrierprotein- + 12-methyl-tetra-decanoyl-ACP → CO2 + ACP + 14-methyl-3-oxo-hexa-decanoyl-ACP in the cytosol. 12-methyl-tetra-decanoyl-ACP:malonyl-[acyl-carrier-protein] C-acyltransferase (decarboxylating) (EC 2.3.1.0), encoded by (1598_._346_._peg_._844 or 1598_._346_._peg_._845) and 1598_._346_._peg_._840.
- NADPH + H+ + 14-methyl-3-oxo-hexa-decanoyl-ACP → NADP + 14-methyl-3-hydroxy-hexa-decanoyl-ACP in the cytosol. 14-methyl-3-oxo-hexa-decanoyl-ACP:NADP+ oxidoreductase (EC 1.1.1.0), no gene assigned.
- 14-methyl-3-hydroxy-hexa-decanoyl-ACP → H2O + 14-methyl-trans-hexa-dec-2-enoyl-ACP in the cytosol. 14-methyl-3-hydroxy-hexa-decanoyl-ACP hydro-lyase (EC 4.2.1.0), no gene assigned.
- NADH + H+ + 14-methyl-trans-hexa-dec-2-enoyl-ACP → NAD + 14-methyl-hexa-decanoyl-ACP in the cytosol. 14-methyl-trans-hexa-dec-2-enoyl-ACP:NAD+ oxidoreductase (A-specific) (EC 1.3.1.0), encoded by 1598_._346_._peg_._832 or 1598_._346_._peg_._833.
- → DNA replication in the cytosol. DNA replication, encoded by (1598_._346_._peg_._198 or 1598_._346_._peg_._788) and 1598_._346_._peg_._1269 and 1598_._346_._peg_._1270 and 1598_._346_._peg_._1273 and 1598_._346_._peg_._1287 and 1598_._346_._peg_._1829 and 1598_._346_._peg_._1844 and 1598_._346_._peg_._2128 and 1598_._346_._peg_._215 and 1598_._346_._peg_._216 and 1598_._346_._peg_._221 and 1598_._346_._peg_._304 and 1598_._346_._peg_._310 and 1598_._346_._peg_._450 and 1598_._346_._peg_._481 and 1598_._346_._peg_._790 and 1598_._346_._peg_._791 and 1598_._346_._peg_._794 and 1598_._346_._peg_._795.
- H2O + gly-asp-L ⇌ Glycine + L-Aspartate in the cytosol. aminopeptidase (EC 3.4.13.18), encoded by 1598_._346_._peg_._1347 or 1598_._346_._peg_._1814.
- H2O + Gly-Phe ⇌ Glycine + L-Phenylalanine in the cytosol. Gly-Phe aminopeptidase (EC 3.4.11.2), encoded by 1598_._346_._peg_._1347 or 1598_._346_._peg_._1814.
- H2O + L-alanylglycine ⇌ Glycine + L-Alanine in the cytosol. aminopeptidase (EC 3.4.13.18), encoded by 1598_._346_._peg_._1347 or 1598_._346_._peg_._1814.
- H2O + Gly-Tyr ⇌ Glycine + L-Tyrosine in the cytosol. Gly-Try aminopeptidase (EC 3.4.11.2), encoded by 1598_._346_._peg_._1347 or 1598_._346_._peg_._1814.
- H2O + Gly-Gln ⇌ Glycine + L-Glutamine in the cytosol. aminopeptidase (EC 3.4.13.18), encoded by 1598_._346_._peg_._1347 or 1598_._346_._peg_._1814.
- H2O + Gly-Cys ⇌ Glycine + L-Cysteine in the cytosol. Gly-Cys aminopeptidase (EC 3.4.11.2), encoded by 1598_._346_._peg_._1347 or 1598_._346_._peg_._1814.
- H2O + gly-glu-L ⇌ L-Glutamate + Glycine in the cytosol. methionyl aminopeptidase, encoded by 1598_._346_._peg_._1347 or 1598_._346_._peg_._1814.
- ATP + L-Glutamate + 10-Formyltetrahydrofolate → ADP + Phosphate + H+ + 10-Formyl-THF-L-glutamate in the cytosol. 10-Formyltetrahydrofolate:L-glutamate ligase (ADP-forming) (EC 6.3.2.12, 6.3.2.17), encoded by (1598_._346_._peg_._1558 or 1598_._346_._peg_._896) and (1598_._346_._peg_._1558 or 1598_._346_._peg_._896).
- H2O + ala-L-glu-L ⇌ L-Glutamate + L-Alanine in the cytosol. methionyl aminopeptidase, encoded by 1598_._346_._peg_._1347 or 1598_._346_._peg_._1814.
- 2-Oxoglutarate + 4-Hydroxy-L-glutamate ⇌ L-Glutamate + 4-Hydroxy-2-oxoglutarate in the cytosol. 4-Hydroxy-L-glutamate:2-oxoglutarate aminotransferase (EC 2.6.1.23), encoded by 1598_._346_._peg_._1346 or 1598_._346_._peg_._721.
- ATP + L-Glutamate + H+ ⇌ ADP + L-Glutamyl 1-phosphate in the cytosol. ATP:L-glutamate 1-phosphotransferase (EC 2.7.2.13), encoded by 1598_._346_._peg_._520.
- H2O + ala-L-Thr-L ⇌ L-Alanine + L-Threonine in the cytosol. methionyl aminopeptidase, encoded by 1598_._346_._peg_._1347 or 1598_._346_._peg_._1814.
- H2O + Ala-Gln ⇌ L-Alanine + L-Glutamine in the cytosol. aminopeptidase (EC 3.4.13.18), encoded by 1598_._346_._peg_._1347 or 1598_._346_._peg_._1814.
- H2O + ala-L-asp-L ⇌ L-Alanine + L-Aspartate in the cytosol. aminopeptidase (EC 3.4.13.18), encoded by 1598_._346_._peg_._1347 or 1598_._346_._peg_._1814.
- H2O + Ala-His ⇌ L-Alanine + L-Histidine in the cytosol. aminopeptidase (EC 3.4.13.18), encoded by 1598_._346_._peg_._1347 or 1598_._346_._peg_._1814.
- H2O + H+ + met-L-ala-L ⇌ L-Alanine + L-Methionine in the cytosol. methionyl aminopeptidase, encoded by 1598_._346_._peg_._1347 or 1598_._346_._peg_._1814.
- H2O + Gly-Met ⇌ Glycine + L-Methionine in the cytosol. aminopeptidase (EC 3.4.13.18), encoded by 1598_._346_._peg_._1347 or 1598_._346_._peg_._1814.
- H2O + Gly-Leu ⇌ Glycine + L-Leucine in the cytosol. Gly-Leu aminopeptidase (EC 3.4.11.2), encoded by 1598_._346_._peg_._1347 or 1598_._346_._peg_._1814.
- H2O + Glycodeoxycholate ⇌ Glycine + Deoxycholate in the cytosol. Glycodeoxycholate amidohydrolase (EC 3.5.1.24), encoded by 1598_._346_._peg_._1544 or 1598_._346_._peg_._453.
- H2O + gly-asn-L ⇌ Glycine + L-Asparagine in the cytosol. methionyl aminopeptidase, encoded by 1598_._346_._peg_._1347 or 1598_._346_._peg_._1814.
- H2O + Taurodeoxycholate ⇌ Taurine + Deoxycholate in the cytosol. Taurodeoxycholate amidohydrolase (EC 3.5.1.24), encoded by 1598_._346_._peg_._1544 or 1598_._346_._peg_._453.
- ATP + L-Tyrosine + L-Cysteine + 1-deoxy-D-xylulose5-phosphate → H2O + CO2 + PPi + AMP + L-Alanine + 2 H+ + 4-Methyl-5--2-phosphoethyl-thiazole + 4-Hydroxy-benzylalcohol in the cytosol. thiazole phosphate synthesis, encoded by 1598_._346_._peg_._2195.
- ATP + Guanidinoethyl methyl phosphate ⇌ ADP + H+ + N'-Phosphoguanidinoethyl methyl phosphate in the cytosol. ATP:guanidinoethyyl-methyl-phosphate phosphotransferase (EC 2.7.3.7), encoded by 1598_._346_._peg_._315.
- Succinylbenzoyl-CoA → CoA + 1-4-Dihydroxy-2-naphthoate in the cytosol. O-Succinylbenzoyl-CoA 1,4-dihydroxy-2-naphthoate-lyase (EC 4.1.3.36), encoded by 1598_._346_._peg_._1308.
- ATP + H+ + ribose-5-phosphate ⇌ ADP + Ribose 1,5-bisphosphate in the cytosol. ATP:D-ribose-5-phosphate 1-phosphotransferase (EC 2.7.1.18), encoded by 1598_._346_._peg_._2104.
- 24 UDP-glucose + Isopentadecanoyllipoteichoic acid (n=24), linked, unsubstituted ⇌ 24 UDP + Isopentadecanoyllipoteichoic acid (n=24), linked, glucose substituted in the cytosol. isopentadecanoyl-lipoteichoic acid synthesis (n=24), linked, glucose substituted (EC 2.4.1.52), encoded by 1598_._346_._peg_._54.
- CMP-N-acetylneuraminate + GT1a ⇌ CMP + H+ + GQ1 in the cytosol. rxn03463 (EC 2.4.99.8), encoded by 1598_._346_._peg_._1821.
- H2O + LACT ⇌ D-Glucose + Galactose in the cytosol. Lactose galactohydrolase (EC 3.2.1.108, 3.2.1.23), encoded by 1598_._346_._peg_._1678 or 1598_._346_._peg_._1094 or 1598_._346_._peg_._1679 or 1598_._346_._peg_._1094.
- H2O + Maltopentaose ⇌ D-Glucose + Maltotetraose in the cytosol. Maltodextrin glucosidase (maltopentaose), encoded by 1598_._346_._peg_._51.
- H2O + Maltohexaose ⇌ D-Glucose + Maltopentaose in the cytosol. Maltodextrin glucosidase (maltohexaose), encoded by 1598_._346_._peg_._51.
- H2O + Maltotetraose ⇌ D-Glucose + Amylotriose in the cytosol. Maltodextrin glucosidase (maltotetraose), encoded by 1598_._346_._peg_._51.
- D-Glucose ⇌ D-Fructose in the cytosol. D-glucose aldose-ketose-isomerase (EC 5.3.1.5), encoded by 1598_._346_._peg_._635 or 1598_._346_._peg_._579.
- ATP + D-Fructose ⇌ ADP + H+ + D-fructose-6-phosphate in the cytosol. ATP:D-fructose 6-phosphotransferase (EC 2.7.1.1, 2.7.1.4), encoded by 1598_._346_._peg_._468.
- ITP + D-fructose-6-phosphate ⇌ H+ + IDP + D-fructose-1,6-bisphosphate in the cytosol. ITP:D-fructose-6-phosphate 1-phosphotransferase (EC 2.7.1.11), encoded by 1598_._346_._peg_._135 or 1598_._346_._peg_._1545.
- UTP + D-fructose-6-phosphate ⇌ UDP + H+ + D-fructose-1,6-bisphosphate in the cytosol. UTP:D-fructose-6-phosphate 1-phosphotransferase (EC 2.7.1.11), encoded by 1598_._346_._peg_._135 or 1598_._346_._peg_._1545.
- ADP + D-fructose-6-phosphate ⇌ AMP + 2 H+ + D-fructose-1,6-bisphosphate in the cytosol. ADP:D-fructose-6-phosphate 1-phosphotransferase (EC 2.7.1.146), encoded by 1598_._346_._peg_._1548 or 1598_._346_._peg_._503.